Tryptophan metabolism in Lactiplantibacillus plantarum
Subsystem of Lactobacillus plantarum strain CAUH2 (Tjmoutinho/Lactobacillus), a genome-scale metabolic model of Lactiplantibacillus plantarum. It holds 3 reactions and 2 genes.
The model file names no subsystems; reactions are grouped by the subsystem or pathway that their identifiers have in BiGG, VMH, KEGG or MetaCyc, so a group may be only a fragment of its pathway.

reaction | equation | compartment | EC | gene rule | PMID
rxn03366_c: rxn03366 | H2O + NADP + 5-(2'-Formylethyl)-4,6-dihydroxypicolinate <=> NADPH + 2 H+ + 5-(2'-Carboxyethyl)-4,6-dihydroxypicolinate | cytosol | 1.2.1.- | 1590_._195_._peg_._2218 | -
rxn03365_c: rxn03365 | H2O + NAD + 5-(2'-Formylethyl)-4,6-dihydroxypicolinate <=> NADH + 2 H+ + 5-(2'-Carboxyethyl)-4,6-dihydroxypicolinate | cytosol | 1.2.1.- | 1590_._195_._peg_._2218 | -
rxn02222_c: Indole-3-acetamide amidohydrolase | H2O + Indole-3-acetamide => NH3 + Indoleacetate | cytosol | 3.5.1.4 | 1590_._195_._peg_._380 | -

Genes: 1590_._195_._peg_._2218, 1590_._195_._peg_._380